Organism: Vibrio fluvialis I21563
Category: Metabolite Pathway / Metabolic
Propagated by homology from SMP0000815

## Summary
The creation of L-proline in E. coli starts with L-glutamic acid being phosphorylated through an ATP driven glutamate 5-kinase resulting in a L-glutamic acid 5-phosphate. This compound is then reduced through an NADPH driven gamma glutamyl phosphate reductase resulting in the release of a phosphate, an NADP and a L-glutamic gamma-semialdehyde. L-glutamic gamma-semialdehyde is dehydrated spontaneously, resulting in a release of water,hydrogen ion and 1-Pyrroline-5-carboxylic acid. The latter compound is reduced by an NADPH driven pyrroline-5-carboxylate reductase which is then reduced to L-proline. L-proline works as a repressor of the pyrroline-5-carboxylate reductase enzyme and glutamate 5-kinase. Three genetic loci, proA, proB and proC control the biosynthesis of L-proline in E. coli.The pathway begins with a reaction that is catalyzed by γ-glutamyl kinase, which is encoded by proB. Next, NADPH-dependent reduction of γ-glutamyl phosphate to glutamate-5-semialdehyde, occurs through catalyzation by glutamate-5-semialdehyde dehydrogenase, encoded by proA. Following this, both enzymes join together in a multimeric bi-functional enzyme complex called γ-glutamyl kinase-GP-reductase multienzyme complex. This formation is thought to protect the highly labile glutamyl phosphate from the antagonistic nucleophilic and aqueous environment found in the cell. Finally, NADPH-dependent pyrroline-5-carboxylate reductase encoded by proC catalyzes the reduction of pyrroline 5-carboxylate into L-proline. Proline is metabolized in E. coli by returning to the form of L-glutamate, which is then degraded to α-ketoglutarate,which serves as an intermediary of the TCA cycle. Interestingly enough, L-glutamate, the obligate intermediate of the proline degradation pathway, is not able to serve as an outright source of carbon and energy for E. coli, because the rate at which glutamate transport supplies exogenous glutamate is not adequate. The process by which proline is turned into L-glutamate starts with L-proline interacting with ubiquinone through a bifunctional protein putA resulting in an ubiquinol, a hydrogen ion and a 1-pyrroline-5-carboxylic acid. The latter compound is then hydrated spontaneously resulting in a L-glutamic gamma-semialdehyde. This compound is then processed by interacting with water through an NAD driven bifunctional protein putA resulting in a hydrogen ion, NADH and L-glutamic acid.

Pathway: Proline Metabolism (SMP0385984)